One subsystem of I49 (AGStecher/OMM12-Resource), a genome-scale metabolic model of Limosilactobacillus reuteri: 34 reactions and 2 genes.

- H+ + NADH + Glycerone-phosphate → NAD + Glycerol-3-phosphate in the cytosol. sn-Glycerol-3-phosphate:NAD+ 2-oxidoreductase (EC 1.1.1.8), encoded by QQR15236_1.
- H+ + NADPH + Glycerone-phosphate → NADP + Glycerol-3-phosphate in the cytosol. sn-Glycerol-3-phosphate:NADP+ 2-oxidoreductase (EC 1.1.1.94), encoded by QQR15236_1.
- Acyl-CoA + 2-Acyl-sn-glycerol 3-phosphate → H+ + CoA + 1,2-diacyl-sn-glycerol 3-phosphate in the cytosol. Acyl-CoA:2-acyl-sn-glycerol-3-phosphate O-acyltransferase (EC 2.3.1.51), no gene assigned.
- CTP + 1,2-diacyl-sn-glycerol 3-phosphate ⇌ PPi + H+ + CDP-diacylglycerol in the cytosol. CTP:phosphatidate cytidyltransferase (EC 2.7.7.41), encoded by QQR14919_1.
- H+ + Dodecanoyl-ACP + 1-dodecanoyl-sn-glycerol 3-phosphate → ACP + 1,2-didodecanoyl-sn-glycerol 3-phosphate in the cytosol. 1-tetradecanoyl-sn-glycerol 3-phosphate O-acyltransferase (n-C12:0) (EC 2.3.1.51), no gene assigned.
- H+ + Myristoyl-ACP + 1-tetradecanoyl-sn-glycerol 3-phosphate ⇌ ACP + 1,2-ditetradecanoyl-sn-glycerol 3-phosphate in the cytosol. 1-tetradecanoyl-sn-glycerol 3-phosphate O-acyltransferase (n-C14:0) (EC 2.3.1.51), no gene assigned.
- CTP + 1,2-ditetradecanoyl-sn-glycerol 3-phosphate → PPi + H+ + CDP-1,2-ditetradecanoylglycerol in the cytosol. CDP-diacylglycerol synthetase (n-C14:0) (EC 2.7.7.41), encoded by QQR14919_1.
- CTP + 1,2-didodecanoyl-sn-glycerol 3-phosphate → PPi + H+ + CDP-1,2-didodecanoylglycerol in the cytosol. CDP-diacylglycerol synthetase (n-C12:0) (EC 2.7.7.41), encoded by QQR14919_1.
- Tetradecenoyl-ACP + 1-tetradec-7-enoyl-sn-glycerol 3-phosphate → ACP + 1,2-ditetradec-7-enoyl-sn-glycerol 3-phosphate in the cytosol. 1-tetradec-7-enoyl-sn-glycerol 3-phosphate O-acyltransferase (n-C14:1) (EC 2.3.1.51), no gene assigned.
- CTP + 1,2-ditetradec-7-enoyl-sn-glycerol 3-phosphate → PPi + H+ + CDP-1,2-ditetradec-7-enoylglycerol in the cytosol. CDP-diacylglycerol synthetase (n-C14:1) (EC 2.7.7.41), encoded by QQR14919_1.
- Palmitoyl-ACP + 1-hexadecanoyl-sn-glycerol 3-phosphate → ACP + 1,2-dihexadecanoyl-sn-glycerol 3-phosphate in the cytosol. 1-hexadecanoyl-sn-glycerol 3-phosphate O-acyltransferase (n-C16:0) (EC 2.3.1.51), no gene assigned.
- CTP + 1,2-dihexadecanoyl-sn-glycerol 3-phosphate → PPi + H+ + CDP-1,2-dihexadecanoylglycerol in the cytosol. CDP-diacylglycerol synthetase (n-C16:0) (EC 2.7.7.41), encoded by QQR14919_1.
- Hexadecenoyl-ACP + 1-hexadec-9-enoyl-sn-glycerol 3-phosphate → ACP + 1,2-dihexadec-9-enoyl-sn-glycerol 3-phosphate in the cytosol. 1-hexadec-7-enoyl-sn-glycerol 3-phosphate O-acyltransferase (n-C16:1) (EC 2.3.1.51), no gene assigned.
- CTP + 1,2-dihexadec-9-enoyl-sn-glycerol 3-phosphate → PPi + H+ + CDP-1,2-dihexadec-9-enoylglycerol in the cytosol. CDP-diacylglycerol synthetase (n-C16:1) (EC 2.7.7.41), encoded by QQR14919_1.
- H+ + Octadecanoyl-ACP + 1-octadecanoyl-sn-glycerol 3-phosphate → ACP + 1,2-dioctadecanoyl-sn-glycerol 3-phosphate in the cytosol. 1-octadecanoyl-sn-glycerol 3-phosphate O-acyltransferase (n-C18:0) (EC 2.3.1.51), no gene assigned.
- CTP + 1,2-dioctadecanoyl-sn-glycerol 3-phosphate → PPi + H+ + CDP-1,2-dioctadecanoylglycerol in the cytosol. CDP-diacylglycerol synthetase (n-C18:0) (EC 2.7.7.41), encoded by QQR14919_1.
- Octadecenoyl-ACP + 1-octadec-11-enoyl-sn-glycerol 3-phosphate → ACP + 1,2-dioctadec-11-enoyl-sn-glycerol 3-phosphate in the cytosol. 1-octadec-7-enoyl-sn-glycerol 3-phosphate O-acyltransferase (n-C18:1) (EC 2.3.1.51), no gene assigned.
- CTP + 1,2-dioctadec-11-enoyl-sn-glycerol 3-phosphate → PPi + H+ + CDP-1,2-dioctadec-11-enoylglycerol in the cytosol. CDP-diacylglycerol synthetase (n-C18:1) (EC 2.7.7.41), encoded by QQR14919_1.
- Palmitoyl-CoA + 1-hexadecanoyl-sn-glycerol 3-phosphate → CoA + 1,2-dihexadecanoyl-sn-glycerol 3-phosphate in the cytosol. palmitoyl-1-acylglycerol-3-phosphate O-acyltransferase (EC 2.3.1.51), no gene assigned.
- H+ + Myristoyl-CoA + 1-tetradecanoyl-sn-glycerol 3-phosphate → CoA + 1,2-ditetradecanoyl-sn-glycerol 3-phosphate in the cytosol. myristoyl-1-acylglycerol-3-phosphate O-acyltransferase (EC 2.3.1.51), no gene assigned.
- H+ + 1-octadecanoyl-sn-glycerol 3-phosphate + strcoa → CoA + 1,2-dioctadecanoyl-sn-glycerol 3-phosphate in the cytosol. stearoyl-1-acylglycerol-3-phosphate O-acyltransferase (EC 2.3.1.51), no gene assigned.
- fa11coa + 1-isoheptadecanoyl-sn-glycerol 3-phosphate → H+ + CoA + 1,2-diisoheptadecanoyl-sn-glycerol 3-phosphate in the cytosol. isoheptadecanoyl-1-acylglycerol-3-phosphate O-acyltransferase (EC 2.3.1.51), no gene assigned.
- CTP + 1,2-diisoheptadecanoyl-sn-glycerol 3-phosphate ⇌ PPi + H+ + CDP-1,2-diisoheptadecanoylglycerol in the cytosol. isoheptadecanoyl-phosphatidate cytidylyltransferase (EC 2.7.7.41), encoded by QQR14919_1.
- fa12coa + 1-anteisoheptadecanoyl-sn-glycerol 3-phosphate → H+ + CoA + 1,2-dianteisoheptadecanoyl-sn-glycerol 3-phosphate in the cytosol. anteisoheptadecanoyl-1-acylglycerol-3-phosphate O-acyltransferase (EC 2.3.1.51), no gene assigned.
- CTP + 1,2-dianteisoheptadecanoyl-sn-glycerol 3-phosphate ⇌ PPi + H+ + CDP-1,2-dianteisoheptadecanoylglycerol in the cytosol. anteisoheptadecanoyl-phosphatidate cytidylyltransferase (EC 2.7.7.41), encoded by QQR14919_1.
- fa1coa + 1-isotetradecanoyl-sn-glycerol 3-phosphate → H+ + CoA + 1,2-diisotetradecanoyl-sn-glycerol 3-phosphate in the cytosol. isotetradecanoyl-1-acylglycerol-3-phosphate O-acyltransferase (EC 2.3.1.51), no gene assigned.
- CTP + 1,2-diisotetradecanoyl-sn-glycerol 3-phosphate ⇌ PPi + H+ + CDP-1,2-diisotetradecanoylglycerol in the cytosol. isotetradecanoyl-phosphatidate cytidylyltransferase (EC 2.7.7.41), encoded by QQR14919_1.
- fa3coa + 1-isopentadecanoyl-sn-glycerol 3-phosphate → H+ + CoA + 1,2-diisopentadecanoyl-sn-glycerol 3-phosphate in the cytosol. isopentadecanoyl-1-acylglycerol-3-phosphate O-acyltransferase (EC 2.3.1.51), no gene assigned.
- CTP + 1,2-diisopentadecanoyl-sn-glycerol 3-phosphate ⇌ PPi + H+ + CDP-1,2-diisopentadecanoylglycerol in the cytosol. isopentadecanoyl-phosphatidate cytidylyltransferase (EC 2.7.7.41), encoded by QQR14919_1.
- fa4coa + 1-anteisopentadecanoyl-sn-glycerol 3-phosphate → H+ + CoA + 1,2-dianteisopentadecanoyl-sn-glycerol 3-phosphate in the cytosol. anteisopentadecanoyl-1-acylglycerol-3-phosphate O-acyltransferase (EC 2.3.1.51), no gene assigned.
- CTP + 1,2-dianteisopentadecanoyl-sn-glycerol 3-phosphate ⇌ PPi + H+ + CDP-1,2-dianteisopentadecanoylglycerol in the cytosol. anteisopentadecanoyl-phosphatidate cytidylyltransferase (EC 2.7.7.41), encoded by QQR14919_1.
- fa6coa + 1-isohexadecanoyl-sn-glycerol 3-phosphate → H+ + CoA + 1,2-diisohexadecanoyl-sn-glycerol 3-phosphate in the cytosol. isohexadecanoyl-1-acylglycerol-3-phosphate O-acyltransferase (EC 2.3.1.51), no gene assigned.
- CTP + 1,2-diisohexadecanoyl-sn-glycerol 3-phosphate ⇌ PPi + H+ + CDP-1,2-diisohexadecanoylglycerol in the cytosol. isohexadecanoyl-phosphatidate cytidylyltransferase (EC 2.7.7.41), encoded by QQR14919_1.
- CTP + 2-O-(3’-hydroxy)geranyl-3-O-geranyl-sn-glycerol → PPi + CDP-2-O-(3’-hydroxy)geranyl-3-O-geranyl-sn-glycerol in the cytosol. CDP-2-O-(3'-hydroxy)geranyl-3-O-geranyl-sn-glycerol synthase (EC 2.7.7.41), encoded by QQR14919_1.

Subsystem: CDP-diacylglycerol biosynthesis III